One subsystem of AGORA2 Salmonella enterica subsp enterica serovar Enteritidis str CDC 2010K 0968, a genome-scale metabolic model of Salmonella enterica subsp enterica serovar Enteritidis str CDC 2010K 0968, version 2.01: 12 reactions and 10 genes.

reaction | equation | compartment | EC | gene rule | PMID
Cytosine Deaminase | cytosine + H2O + H+ -> Ammonium + uracil | cytosol | 3.5.4.1 | SEEE0968_RS04180 | -
Pyrimidine-Nucleoside Phosphorylase (Uracil) | phosphate + Uridine <-> alpha-D-Ribose 1-phosphate + uracil | cytosol | 2.4.2.2, 2.4.2.3 | SEEE0968_RS01075 | -
DUTP Diphosphatase | dUTP + H2O -> dUMP + H+ + Diphosphate | cytosol | 3.6.1.-, 3.6.1.23, 3.6.1.9 | SEEE0968_RS02180 | -
5-Nucleotidase (dUMP) | dUMP + H2O -> Deoxyuridine + phosphate | cytosol | 3.1.3.5, 3.1.3.89 | (SEEE0968_RS00380 or SEEE0968_RS24310 or SEEE0968_RS20445 or SEEE0968_RS24305) or SEEE0968_RS06250 | -
5-Methylcytosine aminohydrolase | 5-Methylcytosine + H2O + H+ -> Ammonium + Thymine | cytosol | 3.5.4.1 | SEEE0968_RS04180 | -
Thymidine Phosphorylase | phosphate + Thymidine <-> 2-Deoxy-D-ribose 1-phosphate + Thymine | cytosol | 2.4.2.2, 2.4.2.4 | SEEE0968_RS20755 | -
5-Nucleotidase (UMP) | H2O + UMP -> phosphate + Uridine | cytosol | 3.1.3.5 | SEEE0968_RS24310 or SEEE0968_RS00380 or SEEE0968_RS20445 or SEEE0968_RS24305 | -
5-Nucleotidase (dCMP) | dCMP + H2O -> Deoxycytidine + phosphate | cytosol | 3.1.3.5, 3.1.3.89 | SEEE0968_RS24310 or SEEE0968_RS00380 or SEEE0968_RS20445 or SEEE0968_RS24305 | -
Deoxycytidine Deaminase | Deoxycytidine + H2O + H+ -> Deoxyuridine + Ammonium | cytosol | 3.5.4.5 | SEEE0968_RS09550 | -
5-Nucleotidase (CMP) | CMP + H2O -> Cytidine + phosphate | cytosol | 3.1.3.5, 3.1.3.91 | SEEE0968_RS24305 or SEEE0968_RS20445 or SEEE0968_RS24310 or SEEE0968_RS00380 | -
Cytidine Deaminase | Cytidine + H2O + H+ -> Ammonium + Uridine | cytosol | 3.5.4.5 | SEEE0968_RS09550 | -
5-Nucleotidase (dTMP) | dTMP + H2O -> phosphate + Thymidine | cytosol | 3.1.3.35, 3.1.3.5, 3.1.3.89 | SEEE0968_RS24310 or SEEE0968_RS00380 or SEEE0968_RS24305 or SEEE0968_RS20445 | -

Genes: SEEE0968_RS04180, SEEE0968_RS09550, SEEE0968_RS02180, SEEE0968_RS00380, SEEE0968_RS24310, SEEE0968_RS20445, SEEE0968_RS24305, SEEE0968_RS06250, SEEE0968_RS01075, SEEE0968_RS20755

Subsystem: Pyrimidine catabolism